Glycerophospholipid metabolism in Chroococcidiopsis thermalis PCC 7203
Subsystem of Path2Models BMID000000142554, a genome-scale metabolic model of Chroococcidiopsis thermalis PCC 7203. It holds 13 reactions and 10 genes.
The model assigns no subsystems; reactions are grouped by the KEGG pathway of their KEGG reaction, so a group may be only a fragment of its pathway. Arrows are two-way because the pipeline did not curate directions.

1. sn-Glycero-3-phosphoethanolamine glycerophosphohydrolase, EC 3.1.4.2, 3.1.4.46
   H2O + sn-glycero-3-phosphoethanolamine zwitterion <=> H(+) + ethanolamine + sn-glycerol 3-phosphate(2-)  (intracellular)
   Genes: Chro_2812

2. acyl-CoA:sn-glycerol-3-phosphate 1-O-acyltransferase, EC 2.3.1.15
   CoA + 1-acyl-sn-glycerol 3-phosphate <=> acyl-CoA + sn-glycerol 3-phosphate(2-)  (intracellular)
   Genes: Chro_0688 or Chro_1471

3. acyl-CoA:1-acyl-sn-glycerol-3-phosphate 2-O-acyltransferase, EC 2.3.1.51
   a 1,2-diacylglycerol-3-phosphate + CoA <=> 1-acyl-sn-glycerol 3-phosphate + acyl-CoA  (intracellular)
   Genes: Chro_0691

4. sn-Glycerol-3-phosphate:NAD+ 2-oxidoreductase, EC 1.1.1.261, 1.1.1.8, 1.1.1.94
   H(+) + NADH(2-) + glycerone phosphate <=> sn-glycerol 3-phosphate(2-) + NAD(+)  (intracellular)
   Genes: Chro_0251

5. sn-Glycerol-3-phosphate:NADP+ 2-oxidoreductase, EC 1.1.1.261, 1.1.1.94
   H(+) + NADPH + glycerone phosphate <=> NADP(+) + sn-glycerol 3-phosphate(2-)  (intracellular)
   Genes: Chro_0251

6. sn-Glycero-3-phosphocholine glycerophosphohydrolase, EC 3.1.4.2, 3.1.4.46
   H2O + L-alpha-glycerophosphocholine <=> H(+) + sn-glycerol 3-phosphate(2-) + choline  (intracellular)
   Genes: Chro_2812

7. CDP-diacylglycerol:sn-glycerol-3-phosphate 3-phosphatidyltransferase, EC 2.7.8.5
   H(+) + CMP + 3-(3-sn-phosphatidyl)-sn-glycerol 1-phosphate <=> a CDP-diacylglycerol + sn-glycerol 3-phosphate(2-)  (intracellular)
   Genes: Chro_3087

8. CTP:phosphatidate cytidyltransferase, EC 2.7.7.41
   H(+) + diphosphate(3-) + a CDP-diacylglycerol <=> H(+) + a 1,2-diacylglycerol-3-phosphate + CTP(3-)  (intracellular)
   Genes: Chro_0207

9. ATP:1,2-diacylglycerol 3-phosphotransferase, EC 2.7.1.107
   H(+) + a 1,2-diacylglycerol-3-phosphate + ADP <=> ATP + 1,2-diacyl-sn-glycerol  (intracellular)
   Genes: Chro_5566

10. 1,2-diacyl-sn-glycerol 3-phosphate phosphohydrolase, EC 3.1.3.4, 3.1.3.81
   1,2-diacyl-sn-glycerol + phosphate <=> a 1,2-diacylglycerol-3-phosphate + H2O  (intracellular)
   Genes: Chro_5566

11. CTP:1,2-diacyl-sn-glycerol 3-phosphotransferase, EC 2.7.1.174
   H(+) + a 1,2-diacylglycerol-3-phosphate + CDP <=> 1,2-diacyl-sn-glycerol + CTP(3-)  (intracellular)
   Genes: Chro_5566

12. CDP-diacylglycerol:phosphatidylglycerol 3-phosphatidyltransferase, EC 2.7.8.-, 2.7.8.5
   H(+) + CMP + a cardiolipin <=> a CDP-diacylglycerol + sn-glycerol 3-phosphate(2-)  (intracellular)
   Genes: Chro_1048 or Chro_4250

13. R07390, EC 2.7.8.-
   alditol + a cardiolipin <=> 2 sn-glycerol 3-phosphate(2-)  (intracellular)
   Genes: Chro_1048 or Chro_4250